One subsystem of AGORA 1.03 Bacillus subtilis str. 168, a genome-scale metabolic model of Bacillus subtilis str. 168: 3 reactions and 11 genes.

reaction | equation | compartment | EC | gene rule | PMID
Superoxide Dismutase | 2 H+ + 2 superoxide → Hydrogen peroxide + O2 | cytosol | 1.15.1.1 | g.423.peg.1744 or g.423.peg.1847 or g.423.peg.1569 | -
hydrogen peroxide reductase (thioredoxin) | Hydrogen peroxide + Reduced thioredoxin → 2 H2O + Oxidized thioredoxin | cytosol | 1.11.1.15, 1.11.1.16 | g.423.peg.3764 or g.423.peg.1974 or g.423.peg.2475 or g.423.peg.2334 | -
Hydrogen-Peroxide:Hydrogen-Peroxide Oxidoreductase Ec:1.11.1.6 | 2 Hydrogen peroxide → 2 H2O + O2 | cytosol | - | (g.423.peg.4280 or g.423.peg.3991 or g.423.peg.3873 or g.423.peg.378) or (g.423.peg.3991 or g.423.peg.4280 or g.423.peg.3873 or g.423.peg.378) | -

Subsystem: ROS detoxification